# Metabolic pathways - Buttiauxella sp. 3AFRM03 (part 2 of 10)
KEGG pathway buf01100
Organism: Buttiauxella sp. 3AFRM03 (Prokaryotes > Bacteria > Enterobacteria > Buttiauxella)
The steps and any description are KEGG's general ones. This genome's genes are matched to them by orthology.

[Citrate cycle (TCA cycle, Krebs cycle) (module M00009, complete in this genome)]
(4) 2-Oxoglutarate + Enzyme N6-(lipoyl)lysine => [Dihydrolipoyllysine-residue succinyltransferase] S-succinyldihydrolipoyllysine. 2-Oxoglutarate + Thiamin diphosphate <=> 3-Carboxy-1-hydroxypropyl-ThPP + CO2 (R00621, EC 1.2.4.2). Catalysed by 2-oxoglutarate dehydrogenase E1 component: sucA (D8682_22745). Then: 3-Carboxy-1-hydroxypropyl-ThPP + Enzyme N6-(lipoyl)lysine <=> [Dihydrolipoyllysine-residue succinyltransferase] S-succinyldihydrolipoyllysine + Thiamin diphosphate (R03316, EC 1.2.4.2). Catalysed by 2-oxoglutarate dehydrogenase E1 component: sucA. Alternatively: 2-Oxoglutarate + Enzyme N6-(lipoyl)lysine <=> [Dihydrolipoyllysine-residue succinyltransferase] S-succinyldihydrolipoyllysine + CO2 (R01700, EC 1.2.4.2). Catalysed by 2-oxoglutarate dehydrogenase E1 component: sucA.
(5) [Dihydrolipoyllysine-residue succinyltransferase] S-succinyldihydrolipoyllysine => Succinyl-CoA + Enzyme N6-(dihydrolipoyl)lysine. Succinyl-CoA + Enzyme N6-(dihydrolipoyl)lysine <=> CoA + [Dihydrolipoyllysine-residue succinyltransferase] S-succinyldihydrolipoyllysine (R02570, EC 2.3.1.61). Catalysed by 2-oxoglutarate dehydrogenase E2 component (dihydrolipoamide succinyltransferase): odhB (D8682_22750).
(6) Enzyme N6-(dihydrolipoyl)lysine <=> Enzyme N6-(lipoyl)lysine. Enzyme N6-(dihydrolipoyl)lysine + NAD+ <=> Enzyme N6-(lipoyl)lysine + NADH + H+ (R07618, EC 1.8.1.4). Catalysed by dihydrolipoyl dehydrogenase: lpdA (D8682_11390).
(7) Succinyl-CoA <=> Succinate. ATP + Succinate + CoA <=> ADP + Orthophosphate + Succinyl-CoA (R00405, EC 6.2.1.5). Catalysed by succinyl-CoA synthetase alpha subunit: sucD (D8682_22760); succinyl-CoA synthetase beta subunit: D8682_22755.
(8) Succinate <=> Fumarate. Quinone + Succinate <=> Hydroquinone + Fumarate (R02164, EC 1.3.5.1). Catalysed by succinate dehydrogenase flavoprotein subunit: D8682_22735; succinate dehydrogenase iron-sulfur subunit: D8682_22740; succinate dehydrogenase cytochrome b subunit: D8682_22725; succinate dehydrogenase membrane anchor subunit: D8682_22730; succinate dehydrogenase flavoprotein subunit: D8682_13355; succinate dehydrogenase iron-sulfur subunit: D8682_13360; succinate dehydrogenase subunit C: frdC (D8682_13365); succinate dehydrogenase subunit D: frdD (D8682_13370).
(9) Fumarate <=> (S)-Malate. (S)-Malate <=> Fumarate + H2O (R01082, EC 4.2.1.2). Catalysed by fumarate hydratase, class I: D8682_01665, D8682_20760; fumarate hydratase, class II: fumC (D8682_01670); fumarate hydratase E: D8682_19380.
(10) (S)-Malate <=> Oxaloacetate. (S)-Malate + NAD+ <=> Oxaloacetate + NADH + H+ (R00342, EC 1.1.1.37). Catalysed by malate dehydrogenase: D8682_17865.

[Valine/isoleucine biosynthesis, pyruvate => valine / 2-oxobutanoate => isoleucine (module M00019, complete in this genome)]
(1) Pyruvate <=> (S)-2-Acetolactate. (S)-2-Acetolactate + CO2 <=> 2 Pyruvate (R00226, EC 2.2.1.6). Catalysed by acetolactate synthase I/II/III large subunit: D8682_09730, D8682_11595, D8682_14795; acetolactate synthase I/III small subunit: D8682_09725, ilvN (D8682_11590); acetolactate synthase II small subunit: D8682_14790.
(2) (S)-2-Acetolactate <=> 3-Hydroxy-3-methyl-2-oxobutanoic acid (R05071, EC 1.1.1.86). Catalysed by ketol-acid reductoisomerase: D8682_14765.
(3) 3-Hydroxy-3-methyl-2-oxobutanoic acid => (R)-2,3-Dihydroxy-3-methylbutanoate. (R)-2,3-Dihydroxy-3-methylbutanoate + NADP+ <=> 3-Hydroxy-3-methyl-2-oxobutanoic acid + NADPH + H+ (R04440, EC 1.1.1.86). Catalysed by ketol-acid reductoisomerase: D8682_14765.
- Alternative to steps 2-3: (S)-2-Acetolactate => (R)-2,3-Dihydroxy-3-methylbutanoate. (R)-2,3-Dihydroxy-3-methylbutanoate + NADP+ <=> (S)-2-Acetolactate + NADPH + H+ (R04439, EC 1.1.1.86). Catalysed by ketol-acid reductoisomerase: D8682_14765.
(4) (R)-2,3-Dihydroxy-3-methylbutanoate <=> 3-Methyl-2-oxobutanoic acid. (R)-2,3-Dihydroxy-3-methylbutanoate <=> 3-Methyl-2-oxobutanoic acid + H2O (R04441, EC 4.2.1.9). Catalysed by dihydroxy-acid dehydratase: D8682_14780, ilvD (D8682_19000).
(5) 3-Methyl-2-oxobutanoic acid <=> L-Valine. L-Valine + 2-Oxoglutarate <=> 3-Methyl-2-oxobutanoic acid + L-Glutamate (R01214, EC 2.6.1.42). Catalysed by branched-chain amino acid aminotransferase: D8682_14785.
(6) New starting compound: 2-Oxobutanoate <=> (S)-2-Aceto-2-hydroxybutanoate. Pyruvate + 2-Oxobutanoate <=> (S)-2-Aceto-2-hydroxybutanoate + CO2 (R08648, EC 2.2.1.6). Catalysed by acetolactate synthase I/II/III large subunit: D8682_09730, D8682_11595, D8682_14795; acetolactate synthase I/III small subunit: D8682_09725, ilvN; acetolactate synthase II small subunit: D8682_14790.
(7) (S)-2-Aceto-2-hydroxybutanoate <=> (R)-3-Hydroxy-3-methyl-2-oxopentanoate (R05069, EC 1.1.1.86). Catalysed by ketol-acid reductoisomerase: D8682_14765.
(8) (R)-3-Hydroxy-3-methyl-2-oxopentanoate => (R)-2,3-Dihydroxy-3-methylpentanoate. (R)-2,3-Dihydroxy-3-methylpentanoate + NADP+ <=> (R)-3-Hydroxy-3-methyl-2-oxopentanoate + NADPH + H+ (R05068, EC 1.1.1.86). Catalysed by ketol-acid reductoisomerase: D8682_14765.
(9) (R)-2,3-Dihydroxy-3-methylpentanoate <=> (S)-3-Methyl-2-oxopentanoic acid. (R)-2,3-Dihydroxy-3-methylpentanoate <=> (S)-3-Methyl-2-oxopentanoic acid + H2O (R05070, EC 4.2.1.9). Catalysed by dihydroxy-acid dehydratase: D8682_14780, ilvD.
(10) (S)-3-Methyl-2-oxopentanoic acid <=> L-Isoleucine. L-Isoleucine + 2-Oxoglutarate <=> (S)-3-Methyl-2-oxopentanoic acid + L-Glutamate (R02199, EC 2.6.1.42). Catalysed by branched-chain amino acid aminotransferase: D8682_14785.

[Heme biosynthesis, plants and bacteria, glutamate => heme (module M00121, complete in this genome)]
(1) L-Glutamate <=> L-Glutamyl-tRNA(Glu). tRNA(Glu) + L-Glutamate + ATP <=> L-Glutamyl-tRNA(Glu) + Diphosphate + AMP (R05578, EC 6.1.1.17). Catalysed by glutamyl-tRNA synthetase: D8682_21995.
(2) L-Glutamyl-tRNA(Glu) <=> (S)-4-Amino-5-oxopentanoate. L-Glutamyl-tRNA(Glu) + NADPH + H+ <=> (S)-4-Amino-5-oxopentanoate + tRNA(Glu) + NADP+ (R04109, EC 1.2.1.70). Catalysed by glutamyl-tRNA reductase: D8682_25900.
(3) (S)-4-Amino-5-oxopentanoate <=> 5-Aminolevulinate. 5-Aminolevulinate <=> (S)-4-Amino-5-oxopentanoate (R02272, EC 5.4.3.8). Catalysed by glutamate-1-semialdehyde 2,1-aminomutase: hemL (D8682_11190).
(4) 5-Aminolevulinate <=> Porphobilinogen. 2 5-Aminolevulinate <=> Porphobilinogen + 2 H2O (R00036, EC 4.2.1.24). Catalysed by porphobilinogen synthase: hemB (D8682_14460).
(5) Porphobilinogen <=> Hydroxymethylbilane. 4 Porphobilinogen + H2O <=> Hydroxymethylbilane + 4 Ammonia (R00084, EC 2.5.1.61). Catalysed by hydroxymethylbilane synthase: D8682_14620.
(6) Hydroxymethylbilane <=> Uroporphyrinogen III. Hydroxymethylbilane <=> Uroporphyrinogen III + H2O (R03165, EC 4.2.1.75). Catalysed by uroporphyrinogen-III synthase: D8682_14625.
(7) Uroporphyrinogen III <=> Coproporphyrinogen III. Uroporphyrinogen III <=> Coproporphyrinogen III + 4 CO2 (R03197, EC 4.1.1.37). Catalysed by uroporphyrinogen decarboxylase: D8682_14230.
(8) Coproporphyrinogen III <=> Protoporphyrinogen IX. Coproporphyrinogen III + Oxygen <=> Protoporphyrinogen IX + 2 CO2 + 2 H2O (R03220, EC 1.3.3.3). Catalysed by coproporphyrinogen III oxidase: D8682_21850. Alternatively: Coproporphyrinogen III + 2 S-Adenosyl-L-methionine <=> Protoporphyrinogen IX + 2 CO2 + 2 L-Methionine + 2 5'-Deoxyadenosine (R06895, EC 1.3.98.3). Catalysed by oxygen-independent coproporphyrinogen III oxidase: hemN (D8682_15360).
(9) Protoporphyrinogen IX <=> Protoporphyrin. Protoporphyrinogen IX + 3 Quinone <=> Protoporphyrin + 3 Hydroquinone (R09489, EC 1.3.5.3). Catalysed by menaquinone-dependent protoporphyrinogen oxidase: D8682_14410.
(10) Protoporphyrin <=> Heme. Protoporphyrin + Fe2+ <=> Heme + 2 H+ (R00310, EC 4.98.1.1). Catalysed by protoporphyrin/coproporphyrin ferrochelatase: D8682_10065.

[Histidine biosynthesis, PRPP => histidine (module M00026, complete in this genome)]
(1) 5-Phospho-alpha-D-ribose 1-diphosphate <=> 1-(5-Phospho-D-ribosyl)-ATP. 1-(5-Phospho-D-ribosyl)-ATP + Diphosphate <=> ATP + 5-Phospho-alpha-D-ribose 1-diphosphate (R01071, EC 2.4.2.17). Catalysed by ATP phosphoribosyltransferase: D8682_24140.
(2) 1-(5-Phospho-D-ribosyl)-ATP <=> Phosphoribosyl-AMP. 1-(5-Phospho-D-ribosyl)-ATP + H2O <=> Phosphoribosyl-AMP + Diphosphate (R04035, EC 3.6.1.31). Catalysed by phosphoribosyl-AMP cyclohydrolase / phosphoribosyl-ATP pyrophosphohydrolase: D8682_24105.
(3) Phosphoribosyl-AMP <=> 5-(5-Phospho-D-ribosylaminoformimino)-1-(5-phosphoribosyl)-imidazole-4-carboxamide. Phosphoribosyl-AMP + H2O <=> 5-(5-Phospho-D-ribosylaminoformimino)-1-(5-phosphoribosyl)-imidazole-4-carboxamide (R04037, EC 3.5.4.19). Catalysed by phosphoribosyl-AMP cyclohydrolase / phosphoribosyl-ATP pyrophosphohydrolase: D8682_24105.
(4) 5-(5-Phospho-D-ribosylaminoformimino)-1-(5-phosphoribosyl)-imidazole-4-carboxamide <=> N-(5'-Phospho-D-1'-ribulosylformimino)-5-amino-1-(5''-phospho-D-ribosyl)-4-imidazolecarboxamide (R04640, EC 5.3.1.16). Catalysed by phosphoribosylformimino-5-aminoimidazole carboxamide ribotide isomerase: hisA (D8682_24115).
(5) N-(5'-Phospho-D-1'-ribulosylformimino)-5-amino-1-(5''-phospho-D-ribosyl)-4-imidazolecarboxamide <=> D-erythro-1-(Imidazol-4-yl)glycerol 3-phosphate. N-(5'-Phospho-D-1'-ribulosylformimino)-5-amino-1-(5''-phospho-D-ribosyl)-4-imidazolecarboxamide + L-Glutamine <=> D-erythro-1-(Imidazol-4-yl)glycerol 3-phosphate + 1-(5'-Phosphoribosyl)-5-amino-4-imidazolecarboxamide + L-Glutamate (R04558, EC 4.3.2.10). Catalysed by imidazole glycerol-phosphate synthase subunit HisF: hisF (D8682_24110); imidazole glycerol-phosphate synthase subunit HisH: hisH (D8682_24120).
(6) D-erythro-1-(Imidazol-4-yl)glycerol 3-phosphate <=> 3-(Imidazol-4-yl)-2-oxopropyl phosphate. D-erythro-1-(Imidazol-4-yl)glycerol 3-phosphate <=> 3-(Imidazol-4-yl)-2-oxopropyl phosphate + H2O (R03457, EC 4.2.1.19). Catalysed by imidazoleglycerol-phosphate dehydratase / histidinol-phosphatase: hisB (D8682_24125).
(7) 3-(Imidazol-4-yl)-2-oxopropyl phosphate <=> L-Histidinol phosphate. L-Histidinol phosphate + 2-Oxoglutarate <=> 3-(Imidazol-4-yl)-2-oxopropyl phosphate + L-Glutamate (R03243, EC 2.6.1.9). Catalysed by histidinol-phosphate aminotransferase: D8682_24130.
(8) L-Histidinol phosphate <=> L-Histidinol. L-Histidinol phosphate + H2O <=> L-Histidinol + Orthophosphate (R03013, EC 3.1.3.15). Catalysed by imidazoleglycerol-phosphate dehydratase / histidinol-phosphatase: hisB.
(9) L-Histidinol <=> L-Histidinal. L-Histidinol + NAD+ <=> L-Histidinal + NADH + H+ (R03012, EC 1.1.1.23). Catalysed by histidinol dehydrogenase: hisD (D8682_24135).
(10) L-Histidinal <=> L-Histidine. L-Histidinal + H2O + NAD+ <=> L-Histidine + NADH + H+ (R01163, EC 1.1.1.23). Catalysed by histidinol dehydrogenase: hisD.

[KDO2-lipid A biosynthesis, Raetz pathway, LpxL-LpxM type (module M00060, complete in this genome)]
(1) UDP-N-acetyl-alpha-D-glucosamine <=> UDP-3-O-(3-hydroxytetradecanoyl)-N-acetylglucosamine. (3R)-3-Hydroxytetradecanoyl-[acyl-carrier protein] + UDP-N-acetyl-alpha-D-glucosamine <=> Acyl-carrier protein + UDP-3-O-(3-hydroxytetradecanoyl)-N-acetylglucosamine (R04567, EC 2.3.1.129). Catalysed by UDP-N-acetylglucosamine acyltransferase: D8682_05240, D8682_11065.
(2) UDP-3-O-(3-hydroxytetradecanoyl)-N-acetylglucosamine <=> UDP-3-O-(3-hydroxytetradecanoyl)-D-glucosamine. UDP-3-O-(3-hydroxytetradecanoyl)-N-acetylglucosamine + H2O <=> UDP-3-O-(3-hydroxytetradecanoyl)-D-glucosamine + Acetate (R04587, EC 3.5.1.108). Catalysed by UDP-3-O-[3-hydroxymyristoyl] N-acetylglucosamine deacetylase: D8682_11500.
(3) UDP-3-O-(3-hydroxytetradecanoyl)-D-glucosamine <=> UDP-2,3-bis(3-hydroxytetradecanoyl)glucosamine. UDP-3-O-(3-hydroxytetradecanoyl)-D-glucosamine + (3R)-3-Hydroxytetradecanoyl-[acyl-carrier protein] <=> UDP-2,3-bis(3-hydroxytetradecanoyl)glucosamine + Acyl-carrier protein (R04550, EC 2.3.1.191). Catalysed by UDP-3-O-[3-hydroxymyristoyl] glucosamine N-acyltransferase: lpxD (D8682_11075).
(4) UDP-2,3-bis(3-hydroxytetradecanoyl)glucosamine <=> Lipid X. UDP-2,3-bis(3-hydroxytetradecanoyl)glucosamine + H2O <=> UMP + Lipid X (R04549, EC 3.6.1.54). Catalysed by UDP-2,3-diacylglucosamine hydrolase: lpxH (D8682_09875).
(5) UDP-2,3-bis(3-hydroxytetradecanoyl)glucosamine + Lipid X <=> Lipid A disaccharide. UDP-2,3-bis(3-hydroxytetradecanoyl)glucosamine + Lipid X <=> UDP + Lipid A disaccharide (R04606, EC 2.4.1.182). Catalysed by lipid-A-disaccharide synthase: D8682_11060.
(6) Lipid A disaccharide <=> 2,3,2'3'-Tetrakis(3-hydroxytetradecanoyl)-D-glucosaminyl-1,6-beta-D-glucosamine 1,4'-bisphosphate. ATP + Lipid A disaccharide <=> ADP + 2,3,2'3'-Tetrakis(3-hydroxytetradecanoyl)-D-glucosaminyl-1,6-beta-D-glucosamine 1,4'-bisphosphate (R04657, EC 2.7.1.130). Catalysed by tetraacyldisaccharide 4'-kinase: D8682_07585.
(7) 2,3,2'3'-Tetrakis(3-hydroxytetradecanoyl)-D-glucosaminyl-1,6-beta-D-glucosamine 1,4'-bisphosphate <=> 3-Deoxy-D-manno-octulosonyl-lipid IV(A). 2,3,2'3'-Tetrakis(3-hydroxytetradecanoyl)-D-glucosaminyl-1,6-beta-D-glucosamine 1,4'-bisphosphate + CMP-3-deoxy-D-manno-octulosonate <=> 3-Deoxy-D-manno-octulosonyl-lipid IV(A) + CMP (R04658, EC 2.4.99.12). Catalysed by 3-deoxy-D-manno-octulosonic-acid transferase: D8682_15200.
(8) 3-Deoxy-D-manno-octulosonyl-lipid IV(A) <=> KDO2-lipid IVA. 3-Deoxy-D-manno-octulosonyl-lipid IV(A) + CMP-3-deoxy-D-manno-octulosonate <=> KDO2-lipid IVA + CMP (R05074, EC 2.4.99.13). Catalysed by 3-deoxy-D-manno-octulosonic-acid transferase: D8682_15200.
(9) KDO2-lipid IVA <=> Lauroyl-KDO2-lipid IV(A). Dodecanoyl-[acyl-carrier protein] + KDO2-lipid IVA <=> Lauroyl-KDO2-lipid IV(A) + Acyl-carrier protein (R05146, EC 2.3.1.241). Catalysed by Kdo2-lipid IVA lauroyltransferase/acyltransferase: lpxL (D8682_06895).
(10) Lauroyl-KDO2-lipid IV(A) <=> KDO2-lipid A. Tetradecanoyl-[acp] + Lauroyl-KDO2-lipid IV(A) <=> KDO2-lipid A + Acyl-carrier protein (R05075, EC 2.3.1.243). Catalysed by lauroyl-Kdo2-lipid IVA myristoyltransferase: msbB (D8682_04790).

[Glycolysis (Embden-Meyerhof pathway), glucose => pyruvate (module M00001, complete in this genome)]
(1) alpha-D-Glucose <=> alpha-D-Glucose 6-phosphate. ATP + alpha-D-Glucose <=> ADP + alpha-D-Glucose 6-phosphate (R01786, EC 2.7.1.2). Catalysed by glucokinase: D8682_22055.
(2) alpha-D-Glucose 6-phosphate <=> D-Fructose 6-phosphate. Reaction R13199 (D8682_14105, D8682_19035, D8682_19040), as in step 9 of module M00004.
(3) D-Fructose 6-phosphate <=> D-Fructose 1,6-bisphosphate. ATP + D-Fructose 6-phosphate <=> ADP + D-Fructose 1,6-bisphosphate (R00756, EC 2.7.1.11). Catalysed by 6-phosphofructokinase 1: pfkA (D8682_15050); 6-phosphofructokinase 2: D8682_25405.
(4) D-Fructose 1,6-bisphosphate <=> Glycerone phosphate + D-Glyceraldehyde 3-phosphate (R01068, EC 4.1.2.13). Catalysed by fructose-bisphosphate aldolase, class II: D8682_13815, D8682_19400; fructose-bisphosphate aldolase, class I: D8682_23565.
(5) Glycerone phosphate <=> D-Glyceraldehyde 3-phosphate. D-Glyceraldehyde 3-phosphate <=> Glycerone phosphate (R01015, EC 5.3.1.1). Catalysed by triosephosphate isomerase (TIM): D8682_15035.
(6) D-Glyceraldehyde 3-phosphate <=> 3-Phospho-D-glyceroyl phosphate. D-Glyceraldehyde 3-phosphate + Orthophosphate + NAD+ <=> 3-Phospho-D-glyceroyl phosphate + NADH + H+ (R01061, EC 1.2.1.12). Catalysed by glyceraldehyde 3-phosphate dehydrogenase (phosphorylating): gap (D8682_03385), gap (D8682_18895), D8682_24840.
(7) 3-Phospho-D-glyceroyl phosphate <=> 3-Phospho-D-glycerate. ATP + 3-Phospho-D-glycerate <=> ADP + 3-Phospho-D-glyceroyl phosphate (R01512, EC 2.7.2.3). Catalysed by phosphoglycerate kinase: D8682_19395.
(8) 3-Phospho-D-glycerate <=> 2-Phospho-D-glycerate. 2-Phospho-D-glycerate <=> 3-Phospho-D-glycerate (R01518, EC 5.4.2.11, 5.4.2.12). Catalysed by 2,3-bisphosphoglycerate-dependent phosphoglycerate mutase: D8682_22925; 2,3-bisphosphoglycerate-independent phosphoglycerate mutase: D8682_15105; 2,3-bisphosphoglycerate-dependent phosphoglycerate mutase: gpmB (D8682_18820).
(9) 2-Phospho-D-glycerate <=> Phosphoenolpyruvate. 2-Phospho-D-glycerate <=> Phosphoenolpyruvate + H2O (R00658, EC 4.2.1.11). Catalysed by enolase 1/2/3: D8682_20290.
(10) Phosphoenolpyruvate <=> Pyruvate. ATP + Pyruvate <=> ADP + Phosphoenolpyruvate (R00200, EC 2.7.1.40). Catalysed by pyruvate kinase: pyk (D8682_04785), pykF (D8682_25750).

[Lysine biosynthesis, succinyl-DAP pathway, aspartate => lysine (module M00016, complete in this genome)]
(1) L-Aspartate <=> 4-Phospho-L-aspartate. ATP + L-Aspartate <=> ADP + 4-Phospho-L-aspartate (R00480, EC 2.7.2.4). Catalysed by aspartate kinase: lysC (D8682_14115); bifunctional aspartokinase / homoserine dehydrogenase 1: D8682_18875; bifunctional aspartokinase / homoserine dehydrogenase 2: D8682_14940.
(2) 4-Phospho-L-aspartate <=> L-Aspartate 4-semialdehyde. L-Aspartate 4-semialdehyde + Orthophosphate + NADP+ <=> 4-Phospho-L-aspartate + NADPH + H+ (R02291, EC 1.2.1.11). Catalysed by aspartate-semialdehyde dehydrogenase: asd (D8682_16905).
(3) L-Aspartate 4-semialdehyde <=> (2S,4S)-4-Hydroxy-2,3,4,5-tetrahydrodipicolinate. L-Aspartate 4-semialdehyde + Pyruvate <=> (2S,4S)-4-Hydroxy-2,3,4,5-tetrahydrodipicolinate + H2O (R10147, EC 4.3.3.7). Catalysed by 4-hydroxy-tetrahydrodipicolinate synthase: D8682_02370, D8682_21730.
(4) (2S,4S)-4-Hydroxy-2,3,4,5-tetrahydrodipicolinate <=> 2,3,4,5-Tetrahydrodipicolinate. 2,3,4,5-Tetrahydrodipicolinate + NAD+ + H2O <=> (2S,4S)-4-Hydroxy-2,3,4,5-tetrahydrodipicolinate + NADH + H+ (R04198, EC 1.17.1.8). Catalysed by 4-hydroxy-tetrahydrodipicolinate reductase: D8682_19105. Alternatively: 2,3,4,5-Tetrahydrodipicolinate + NADP+ + H2O <=> (2S,4S)-4-Hydroxy-2,3,4,5-tetrahydrodipicolinate + NADPH + H+ (R04199, EC 1.17.1.8). Catalysed by 4-hydroxy-tetrahydrodipicolinate reductase: D8682_19105.
(5) 2,3,4,5-Tetrahydrodipicolinate <=> N-Succinyl-2-L-amino-6-oxoheptanedioate. Succinyl-CoA + 2,3,4,5-Tetrahydrodipicolinate + H2O <=> CoA + N-Succinyl-2-L-amino-6-oxoheptanedioate (R04365, EC 2.3.1.117). Catalysed by 2,3,4,5-tetrahydropyridine-2,6-dicarboxylate N-succinyltransferase: dapD (D8682_11140).
(6) N-Succinyl-2-L-amino-6-oxoheptanedioate <=> N-Succinyl-LL-2,6-diaminoheptanedioate. N-Succinyl-LL-2,6-diaminoheptanedioate + 2-Oxoglutarate <=> N-Succinyl-2-L-amino-6-oxoheptanedioate + L-Glutamate (R04475, EC 2.6.1.17). Catalysed by acetylornithine/N-succinyldiaminopimelate aminotransferase: D8682_17215.
(7) N-Succinyl-LL-2,6-diaminoheptanedioate <=> LL-2,6-Diaminoheptanedioate. N-Succinyl-LL-2,6-diaminoheptanedioate + H2O <=> Succinate + LL-2,6-Diaminoheptanedioate (R02734, EC 3.5.1.18). Catalysed by succinyl-diaminopimelate desuccinylase: D8682_21765.
(8) LL-2,6-Diaminoheptanedioate <=> meso-2,6-Diaminoheptanedioate (R02735, EC 5.1.1.7). Catalysed by diaminopimelate epimerase: D8682_14600.
(9) meso-2,6-Diaminoheptanedioate <=> L-Lysine. meso-2,6-Diaminoheptanedioate <=> L-Lysine + CO2 (R00451, EC 4.1.1.20). Catalysed by diaminopimelate decarboxylase: lysA (D8682_15755), D8682_19980.

[Methionine biosynthesis, aspartate => homoserine => methionine (module M00017, complete in this genome)]
(1) L-Aspartate <=> 4-Phospho-L-aspartate. Reaction R00480 (lysC, D8682_18875, D8682_14940), as in step 1 of module M00016.
(2) 4-Phospho-L-aspartate <=> L-Aspartate 4-semialdehyde. Reaction R02291 (asd), as in step 2 of module M00016.
(3) L-Aspartate 4-semialdehyde <=> L-Homoserine. L-Homoserine + NAD+ <=> L-Aspartate 4-semialdehyde + NADH + H+ (R01773, EC 1.1.1.3). Catalysed by bifunctional aspartokinase / homoserine dehydrogenase 1: D8682_18875; bifunctional aspartokinase / homoserine dehydrogenase 2: D8682_14940. Alternatively: L-Homoserine + NADP+ <=> L-Aspartate 4-semialdehyde + NADPH + H+ (R01775, EC 1.1.1.3). Catalysed by bifunctional aspartokinase / homoserine dehydrogenase 1: D8682_18875; bifunctional aspartokinase / homoserine dehydrogenase 2: D8682_14940.
(4) L-Homoserine <=> O-Succinyl-L-homoserine. Succinyl-CoA + L-Homoserine <=> CoA + O-Succinyl-L-homoserine (R01777, EC 2.3.1.46). Catalysed by homoserine O-succinyltransferase/O-acetyltransferase: D8682_14170.
(5) O-Succinyl-L-homoserine <=> L-Cystathionine. O-Succinyl-L-homoserine + L-Cysteine <=> L-Cystathionine + Succinate (R03260, EC 2.5.1.48). Catalysed by cystathionine gamma-synthase: D8682_14945.
(6) From the product of step 3: L-Homoserine <=> O-Phospho-L-homoserine. ATP + L-Homoserine <=> ADP + O-Phospho-L-homoserine (R01771, EC 2.7.1.39). Catalysed by homoserine kinase: D8682_18880.
(7) O-Phospho-L-homoserine <=> L-Cystathionine. Reaction R13363. No gene is listed for this step.
(8) L-Cystathionine <=> L-Homocysteine. L-Cystathionine + H2O <=> L-Homocysteine + Ammonia + Pyruvate (R01286, EC 4.4.1.13). Catalysed by cysteine-S-conjugate beta-lyase: D8682_11910, D8682_24380; cysteine-S-conjugate beta-lyase: D8682_01600, D8682_05225, D8682_12800.
(9) L-Homocysteine <=> L-Methionine. 5-Methyltetrahydrofolate + L-Homocysteine <=> Tetrahydrofolate + L-Methionine (R00946, EC 2.1.1.13). Catalysed by 5-methyltetrahydrofolate--homocysteine methyltransferase: D8682_14145. Alternatively: 5-Methyltetrahydropteroyltri-L-glutamate + L-Homocysteine <=> Tetrahydropteroyltri-L-glutamate + L-Methionine (R04405, EC 2.1.1.14). Catalysed by 5-methyltetrahydropteroyltriglutamate--homocysteine methyltransferase: D8682_14520.

[Cobalamin biosynthesis, cobyrinate a,c-diamide => cobalamin (module M00122, complete in this genome)]
(1) Cob(II)yrinate a,c diamide <=> Adenosyl cobyrinate a,c diamide. 2 ATP + 2 Cob(II)yrinate a,c diamide + [Reduced NADPH---hemoprotein reductase] <=> 2 Triphosphate + 2 Adenosyl cobyrinate a,c diamide + [Oxidized NADPH---hemoprotein reductase] (R12184, EC 2.5.1.17). Catalysed by cob(I)alamin adenosyltransferase: D8682_25810; cob(I)alamin adenosyltransferase: cobO (D8682_03755), cobO (D8682_20755).
(2) Adenosyl cobyrinate a,c diamide <=> Adenosyl cobyrinate hexaamide. Adenosyl cobyrinate a,c diamide + 4 L-Glutamine + 4 ATP + 4 H2O <=> Adenosyl cobyrinate hexaamide + 4 L-Glutamate + 4 Orthophosphate + 4 ADP (R05225, EC 6.3.5.10). Catalysed by adenosylcobyric acid synthase: D8682_20895, D8682_24280.
(3) Adenosyl cobyrinate hexaamide <=> Adenosyl cobinamide. ATP + Adenosyl cobyrinate hexaamide + (R)-1-Aminopropan-2-ol <=> ADP + Orthophosphate + Adenosyl cobinamide (R07302, EC 6.3.1.10). Catalysed by adenosylcobinamide-phosphate synthase: D8682_20830, D8682_24205.
(4) Adenosyl cobinamide <=> Adenosyl cobinamide phosphate. Adenosyl cobinamide + ATP <=> Adenosyl cobinamide phosphate + ADP (R05221, EC 2.7.1.156). Catalysed by adenosylcobinamide kinase / adenosylcobinamide-phosphate guanylyltransferase: D8682_20900, D8682_24285. Alternatively: Adenosyl cobinamide + GTP <=> Adenosyl cobinamide phosphate + GDP (R06558, EC 2.7.1.156). Catalysed by adenosylcobinamide kinase / adenosylcobinamide-phosphate guanylyltransferase: D8682_20900, D8682_24285.
- Alternative to steps 3-4: Adenosyl cobyrinate hexaamide <=> Adenosyl cobinamide phosphate. Adenosyl cobyrinate hexaamide + D-1-Aminopropan-2-ol O-phosphate + ATP <=> Adenosyl cobinamide phosphate + ADP + Orthophosphate (R06529, EC 6.3.1.10). Catalysed by adenosylcobinamide-phosphate synthase: D8682_20830, D8682_24205.
(5) Adenosyl cobinamide phosphate <=> Adenosine-GDP-cobinamide. Adenosyl cobinamide phosphate + GTP <=> Adenosine-GDP-cobinamide + Diphosphate (R05222, EC 2.7.7.62). Catalysed by adenosylcobinamide kinase / adenosylcobinamide-phosphate guanylyltransferase: D8682_20900, D8682_24285.
(6) New starting compound: Dimethylbenzimidazole <=> N1-(5-Phospho-alpha-D-ribosyl)-5,6-dimethylbenzimidazole. Nicotinate D-ribonucleotide + Dimethylbenzimidazole <=> Nicotinate + N1-(5-Phospho-alpha-D-ribosyl)-5,6-dimethylbenzimidazole + H+ (R04148, EC 2.4.2.21). Catalysed by nicotinate-nucleotide--dimethylbenzimidazole phosphoribosyltransferase: cobT (D8682_20910), cobT (D8682_24295).
(7) N1-(5-Phospho-alpha-D-ribosyl)-5,6-dimethylbenzimidazole <=> alpha-Ribazole. N1-(5-Phospho-alpha-D-ribosyl)-5,6-dimethylbenzimidazole + H2O <=> alpha-Ribazole + Orthophosphate (R04594, EC 3.1.3.73). Catalysed by alpha-ribazole phosphatase: D8682_09225.
(8) Adenosine-GDP-cobinamide + alpha-Ribazole <=> Cobamide coenzyme. Cobamide coenzyme + GMP <=> Adenosine-GDP-cobinamide + alpha-Ribazole (R05223, EC 2.7.8.26). Catalysed by adenosylcobinamide-GDP ribazoletransferase: D8682_20905, D8682_24290.

[Pimeloyl-ACP biosynthesis, BioC-BioH pathway, malonyl-ACP => pimeloyl-ACP (module M00572, complete in this genome)]
(1) Malonyl-[acyl-carrier protein] <=> Malonyl-[acp] methyl ester. S-Adenosyl-L-methionine + Malonyl-[acyl-carrier protein] <=> S-Adenosyl-L-homocysteine + Malonyl-[acp] methyl ester (R09543, EC 2.1.1.197). Catalysed by malonyl-CoA O-methyltransferase: bioC (D8682_08310).
(2) Malonyl-[acp] methyl ester <=> 3-Ketoglutaryl-[acp] methyl ester. Malonyl-[acp] methyl ester + Malonyl-[acyl-carrier protein] <=> 3-Ketoglutaryl-[acp] methyl ester + CO2 + Acyl-carrier protein (R10115, EC 2.3.1.179, 2.3.1.41). Catalysed by 3-oxoacyl-[acyl-carrier-protein] synthase I: D8682_06960, D8682_22390; 3-oxoacyl-[acyl-carrier-protein] synthase II: D8682_06545, D8682_06945.
(3) 3-Ketoglutaryl-[acp] methyl ester <=> 3-Hydroxyglutaryl-[acp] methyl ester. 3-Ketoglutaryl-[acp] methyl ester + NADPH + H+ <=> 3-Hydroxyglutaryl-[acp] methyl ester + NADP+ (R10116, EC 1.1.1.100). Catalysed by 3-oxoacyl-[acyl-carrier protein] reductase: fabG, D8682_22165.
(4) 3-Hydroxyglutaryl-[acp] methyl ester <=> Enoylglutaryl-[acp] methyl ester. 3-Hydroxyglutaryl-[acp] methyl ester <=> Enoylglutaryl-[acp] methyl ester + H2O (R10117, EC 4.2.1.59). Catalysed by 3-hydroxyacyl-[acyl-carrier-protein] dehydratase: fabZ.
(5) Enoylglutaryl-[acp] methyl ester <=> Glutaryl-[acp] methyl ester. Enoylglutaryl-[acp] methyl ester + NADPH + H+ <=> Glutaryl-[acp] methyl ester + NADP+ (R10118, EC 1.3.1.10). Catalysed by enoyl-[acyl-carrier protein] reductase I: fabI.
(6) Glutaryl-[acp] methyl ester <=> 3-Ketopimeloyl-[acp] methyl ester. Glutaryl-[acp] methyl ester + Malonyl-[acyl-carrier protein] <=> 3-Ketopimeloyl-[acp] methyl ester + CO2 + Acyl-carrier protein (R10119, EC 2.3.1.179, 2.3.1.41). Catalysed by 3-oxoacyl-[acyl-carrier-protein] synthase I: D8682_06960, D8682_22390; 3-oxoacyl-[acyl-carrier-protein] synthase II: D8682_06545, D8682_06945.
(7) 3-Ketopimeloyl-[acp] methyl ester <=> 3-Hydroxypimeloyl-[acp] methyl ester. 3-Ketopimeloyl-[acp] methyl ester + NADPH + H+ <=> 3-Hydroxypimeloyl-[acp] methyl ester + NADP+ (R10120, EC 1.1.1.100). Catalysed by 3-oxoacyl-[acyl-carrier protein] reductase: fabG, D8682_22165.
(8) 3-Hydroxypimeloyl-[acp] methyl ester <=> Enoylpimeloyl-[acp] methyl ester. 3-Hydroxypimeloyl-[acp] methyl ester <=> Enoylpimeloyl-[acp] methyl ester + H2O (R10121, EC 4.2.1.59). Catalysed by 3-hydroxyacyl-[acyl-carrier-protein] dehydratase: fabZ.
(9) Enoylpimeloyl-[acp] methyl ester <=> Pimeloyl-[acyl-carrier protein] methyl ester. Enoylpimeloyl-[acp] methyl ester + NADPH + H+ <=> Pimeloyl-[acyl-carrier protein] methyl ester + NADP+ (R10122, EC 1.3.1.10). Catalysed by enoyl-[acyl-carrier protein] reductase I: fabI.
(10) Pimeloyl-[acyl-carrier protein] methyl ester <=> Pimeloyl-[acyl-carrier protein]. Pimeloyl-[acyl-carrier protein] methyl ester + H2O <=> Pimeloyl-[acyl-carrier protein] + Methanol (R09725, EC 3.1.1.85). Catalysed by pimeloyl-[acyl-carrier protein] methyl ester esterase: bioH (D8682_16980).

[Riboflavin biosynthesis, plants and bacteria, GTP => riboflavin/FMN/FAD (module M00125, complete in this genome)]
(1) GTP <=> 2,5-Diamino-6-(5-phospho-D-ribosylamino)pyrimidin-4(3H)-one. GTP + 4 H2O <=> Formate + 2,5-Diamino-6-(5-phospho-D-ribosylamino)pyrimidin-4(3H)-one + 2 Orthophosphate (R00425, EC 3.5.4.25). Catalysed by GTP cyclohydrolase II: ribA (D8682_03715).
(2) 2,5-Diamino-6-(5-phospho-D-ribosylamino)pyrimidin-4(3H)-one <=> 5-Amino-6-(5'-phosphoribosylamino)uracil. 2,5-Diamino-6-(5-phospho-D-ribosylamino)pyrimidin-4(3H)-one + H2O <=> 5-Amino-6-(5'-phosphoribosylamino)uracil + Ammonia (R03459, EC 3.5.4.26). Catalysed by diaminohydroxyphosphoribosylaminopyrimidine deaminase / 5-amino-6-(5-phosphoribosylamino)uracil reductase: ribD (D8682_10465).
(3) 5-Amino-6-(5'-phosphoribosylamino)uracil <=> 5-Amino-6-(5'-phospho-D-ribitylamino)uracil. 5-Amino-6-(5'-phospho-D-ribitylamino)uracil + NADP+ <=> 5-Amino-6-(5'-phosphoribosylamino)uracil + NADPH + H+ (R03458, EC 1.1.1.193). Catalysed by diaminohydroxyphosphoribosylaminopyrimidine deaminase / 5-amino-6-(5-phosphoribosylamino)uracil reductase: ribD.
(4) 5-Amino-6-(5'-phospho-D-ribitylamino)uracil <=> 5-Amino-6-(1-D-ribitylamino)uracil. 5-Amino-6-(5'-phospho-D-ribitylamino)uracil + H2O <=> 5-Amino-6-(1-D-ribitylamino)uracil + Orthophosphate (R07280, EC 3.1.3.104). Catalysed by FMN hydrolase / 5-amino-6-(5-phospho-D-ribitylamino)uracil phosphatase: D8682_07940; FMN hydrolase / 5-amino-6-(5-phospho-D-ribitylamino)uracil phosphatase: yigB (D8682_14585).
(5) New starting compound: D-Ribulose 5-phosphate <=> L-3,4-Dihydroxybutan-2-one 4-phosphate. D-Ribulose 5-phosphate <=> L-3,4-Dihydroxybutan-2-one 4-phosphate + Formate (R07281, EC 4.1.99.12). Catalysed by 3,4-dihydroxy 2-butanone 4-phosphate synthase: ribB (D8682_12040).
(6) 5-Amino-6-(1-D-ribitylamino)uracil + L-3,4-Dihydroxybutan-2-one 4-phosphate <=> 6,7-Dimethyl-8-(D-ribityl)lumazine. 5-Amino-6-(1-D-ribitylamino)uracil + L-3,4-Dihydroxybutan-2-one 4-phosphate <=> 6,7-Dimethyl-8-(D-ribityl)lumazine + 2 H2O + Orthophosphate (R04457, EC 2.5.1.78). Catalysed by 6,7-dimethyl-8-ribityllumazine synthase: D8682_10460.
(7) 6,7-Dimethyl-8-(D-ribityl)lumazine <=> Riboflavin. 2 6,7-Dimethyl-8-(D-ribityl)lumazine <=> Riboflavin + 5-Amino-6-(1-D-ribitylamino)uracil (R00066, EC 2.5.1.9). Catalysed by riboflavin synthase: D8682_04120.
